Biosynthesis of secondary metabolites - Bos javanicus (banteng) (part 1 of 2)
KEGG pathway bjv01110
Organism: Bos javanicus (banteng) (Eukaryotes > Animals > Mammals > Artiodactyla)
The steps and any description are KEGG's general ones. This genome's genes are matched to them by orthology.
Only part of this genome's gene assignments is listed here.
Class: Pathway map

[C10-C20 isoprenoid biosynthesis, non-plant eukaryotes (module M00367, complete in this genome)]
(1) Dimethylallyl diphosphate + Isopentenyl diphosphate <=> Geranyl diphosphate. Dimethylallyl diphosphate + Isopentenyl diphosphate <=> Diphosphate + Geranyl diphosphate (R01658, EC 2.5.1.1). Catalysed by farnesyl diphosphate synthase: FDPS (133245106); geranylgeranyl diphosphate synthase, type III: GGPS1 (133240328).
(2) Geranyl diphosphate + Isopentenyl diphosphate <=> trans,trans-Farnesyl diphosphate. Geranyl diphosphate + Isopentenyl diphosphate <=> Diphosphate + trans,trans-Farnesyl diphosphate (R02003, EC 2.5.1.10). Catalysed by farnesyl diphosphate synthase: FDPS; geranylgeranyl diphosphate synthase, type III: GGPS1.
(3) trans,trans-Farnesyl diphosphate + Isopentenyl diphosphate <=> Geranylgeranyl diphosphate. trans,trans-Farnesyl diphosphate + Isopentenyl diphosphate <=> Diphosphate + Geranylgeranyl diphosphate (R02061, EC 2.5.1.29). Catalysed by geranylgeranyl diphosphate synthase, type III: GGPS1.

[Photorespiration (module M00532, partly present)]
(1) D-Ribulose 1,5-bisphosphate <=> 2-Phosphoglycolate + 3-Phospho-D-glycerate. Reaction R03140.
(2) 2-Phosphoglycolate <=> Glycolate. 2-Phosphoglycolate + H2O <=> Glycolate + Orthophosphate (R01334, EC 3.1.3.18). Catalysed by phosphoglycolate phosphatase: PGP (133238119).
(3) Glycolate + Oxygen <=> Glyoxylate + Hydrogen peroxide (R00475, EC 1.1.3.15). Catalysed by (S)-2-hydroxy-acid oxidase: HAO2 (133243089), HAO1 (133259316).
(4) Hydrogen peroxide <=> Oxygen. 2 Hydrogen peroxide <=> Oxygen + 2 H2O (R00009, EC 1.11.1.6). Catalysed by catalase: CAT (133226957).
(5) From the product of step 3: Glyoxylate + L-Glutamate <=> 2-Oxoglutarate + Glycine. Glycine + 2-Oxoglutarate <=> Glyoxylate + L-Glutamate (R00372, EC 2.6.1.44). Catalysed by alanine-glyoxylate transaminase / (R)-3-amino-2-methylpropionate-pyruvate transaminase: AGXT2 (133233686); alanine-glyoxylate transaminase / serine-glyoxylate transaminase / serine-pyruvate transaminase: AGXT (133244990).
Alternative to step 5: Glyoxylate => Glycine. L-Alanine + Glyoxylate <=> Pyruvate + Glycine (R00369, EC 2.6.1.44). Catalysed by alanine-glyoxylate transaminase / (R)-3-amino-2-methylpropionate-pyruvate transaminase: AGXT2; alanine-glyoxylate transaminase / serine-glyoxylate transaminase / serine-pyruvate transaminase: AGXT.
(6) Glycine <=> L-Serine. Reaction R00945.
(7) L-Serine + Glyoxylate <=> Hydroxypyruvate + Glycine (R00588, EC 2.6.1.45). Catalysed by alanine-glyoxylate transaminase / serine-glyoxylate transaminase / serine-pyruvate transaminase: AGXT.
(8) Hydroxypyruvate <=> D-Glycerate. D-Glycerate + NAD+ <=> Hydroxypyruvate + NADH + H+ (R01388, EC 1.1.1.81). Catalysed by glyoxylate/hydroxypyruvate reductase: 133227539, GRHPR (133252776). Alternatively: D-Glycerate + NADP+ <=> Hydroxypyruvate + NADPH + H+ (R01392, EC 1.1.1.79, 1.1.1.81). Catalysed by glyoxylate/hydroxypyruvate reductase: 133227539, GRHPR.
(9) D-Glycerate <=> 3-Phospho-D-glycerate. Reaction R01514.
(10) From the product of step 7: Glycine <=> Ammonia. Glycine + Tetrahydrofolate + NAD+ <=> 5,10-Methylenetetrahydrofolate + Ammonia + CO2 + NADH + H+ (R01221, EC 1.4.1.27). Catalysed by dihydrolipoyl dehydrogenase: DLD (133246063); glycine cleavage system T protein (aminomethyltransferase): AMT (133235739).

[Heme biosynthesis, plants and bacteria, glutamate => heme (module M00121, partly present)]
(1) L-Glutamate <=> L-Glutamyl-tRNA(Glu). tRNA(Glu) + L-Glutamate + ATP <=> L-Glutamyl-tRNA(Glu) + Diphosphate + AMP (R05578, EC 6.1.1.17). Catalysed by glutamyl-tRNA synthetase: EARS2 (133238390); bifunctional glutamyl/prolyl-tRNA synthetase: EPRS1 (133227593).
(2) L-Glutamyl-tRNA(Glu) <=> (S)-4-Amino-5-oxopentanoate. Reaction R04109.
(3) (S)-4-Amino-5-oxopentanoate <=> 5-Aminolevulinate. Reaction R02272.
(4) 5-Aminolevulinate <=> Porphobilinogen. 2 5-Aminolevulinate <=> Porphobilinogen + 2 H2O (R00036, EC 4.2.1.24). Catalysed by porphobilinogen synthase: ALAD (133253187).
(5) Porphobilinogen <=> Hydroxymethylbilane. 4 Porphobilinogen + H2O <=> Hydroxymethylbilane + 4 Ammonia (R00084, EC 2.5.1.61). Catalysed by hydroxymethylbilane synthase: HMBS (133261837).
(6) Hydroxymethylbilane <=> Uroporphyrinogen III. Reaction R03165.
(7) Uroporphyrinogen III <=> Coproporphyrinogen III. Uroporphyrinogen III <=> Coproporphyrinogen III + 4 CO2 (R03197, EC 4.1.1.37). Catalysed by uroporphyrinogen decarboxylase: UROD (133245148).
(8) Coproporphyrinogen III <=> Protoporphyrinogen IX. Coproporphyrinogen III + Oxygen <=> Protoporphyrinogen IX + 2 CO2 + 2 H2O (R03220, EC 1.3.3.3). Catalysed by coproporphyrinogen III oxidase: CPOX (133260569).
(9) Protoporphyrinogen IX => Protoporphyrin. Reaction R03222 or R09489 or R12605.
(10) Protoporphyrin <=> Heme. Reaction R00310.

[Ornithine-ammonia cycle (module M00978, partly present)]
(1) Ammonia <=> L-Glutamine. ATP + L-Glutamate + Ammonia <=> ADP + Orthophosphate + L-Glutamine (R00253, EC 6.3.1.2). Catalysed by glutamine synthetase: GLUL (133228068).
(2) L-Glutamine <=> Carbamoyl phosphate. 2 ATP + L-Glutamine + HCO3- + H2O <=> 2 ADP + Orthophosphate + L-Glutamate + Carbamoyl phosphate (R00575, EC 6.3.5.5). Catalysed by carbamoyl-phosphate synthase / aspartate carbamoyltransferase / dihydroorotase: CAD (133257288).
(3) Carbamoyl phosphate <=> L-Citrulline. Carbamoyl phosphate + L-Ornithine <=> Orthophosphate + L-Citrulline (R01398, EC 2.1.3.3). Catalysed by ornithine carbamoyltransferase: OTC (133243483).
(4) L-Citrulline <=> N-(L-Arginino)succinate. ATP + L-Citrulline + L-Aspartate <=> AMP + Diphosphate + N-(L-Arginino)succinate (R01954, EC 6.3.4.5). Catalysed by argininosuccinate synthase: ASS1 (133257646).
(5) N-(L-Arginino)succinate <=> L-Arginine. N-(L-Arginino)succinate <=> Fumarate + L-Arginine (R01086, EC 4.3.2.1). Catalysed by argininosuccinate lyase: ASL (133238562).
(6) L-Arginine <=> CO2 + Ammonia. Reaction R13308.

[Further reactions]
4alpha-Methyl-5alpha-ergosta-8,14,24(28)-trien-3beta-ol <=> 4alpha-Methylfecosterol. 4alpha-Methyl-5alpha-ergosta-8,14,24(28)-trien-3beta-ol + NADPH + H+ <=> 4alpha-Methylfecosterol + NADP+ (R07483, EC 1.3.1.70). Catalysed by Delta14-sterol reductase: TM7SF2 (133241423).
4alpha-Methylfecosterol <=> 24-Methylenelophenol (R07484, EC 5.3.3.5). Catalysed by cholestenol Delta-isomerase: EBP (133243284).
Delta7-Avenasterol <=> 5-Dehydroavenasterol. Delta7-Avenasterol + 2 Ferrocytochrome b5 + Oxygen + 2 H+ <=> 5-Dehydroavenasterol + 2 Ferricytochrome b5 + 2 H2O (R07486, EC 1.14.19.20). Catalysed by Delta7-sterol 5-desaturase: SC5D (133261864).
5-Dehydroavenasterol <=> Isofucosterol (R07487, EC 1.3.1.21). Catalysed by 7-dehydrocholesterol reductase: DHCR7 (133241590).
Isofucosterol <=> beta-Sitosterol. Isofucosterol + NADPH + H+ <=> beta-Sitosterol + NADP+ (R07488, EC 1.3.1.-). Catalysed by Delta24-sterol reductase: DHCR24 (133244534).
Episterol <=> 5-Dehydroepisterol. Episterol + 2 Ferrocytochrome b5 + Oxygen + 2 H+ <=> 5-Dehydroepisterol + 2 Ferricytochrome b5 + 2 H2O (R07491, EC 1.14.19.20). Catalysed by Delta7-sterol 5-desaturase: SC5D.
5-Dehydroepisterol <=> 24-Methylenecholesterol (R07492, EC 1.3.1.21). Catalysed by 7-dehydrocholesterol reductase: DHCR7.
24-Methylenecholesterol <=> Campesterol. 24-Methylenecholesterol + NADPH + H+ <=> Campesterol + NADP+ (R07493, EC 1.3.1.-). Catalysed by Delta24-sterol reductase: DHCR24.
trans,trans-Farnesyl diphosphate <=> Presqualene diphosphate. 2 trans,trans-Farnesyl diphosphate <=> Diphosphate + Presqualene diphosphate (R00702, EC 2.5.1.21). Catalysed by farnesyl-diphosphate farnesyltransferase: FDFT1 (133252417).
Presqualene diphosphate <=> Squalene. Presqualene diphosphate + NADPH + H+ <=> Diphosphate + Squalene + NADP+ (R02872, EC 2.5.1.21). Catalysed by farnesyl-diphosphate farnesyltransferase: FDFT1.
Squalene <=> (S)-2,3-Epoxysqualene. Squalene + Oxygen + [Reduced NADPH---hemoprotein reductase] <=> (S)-2,3-Epoxysqualene + [Oxidized NADPH---hemoprotein reductase] + H2O (R02874, EC 1.14.14.17). Catalysed by squalene monooxygenase: SQLE (133260362).
(S)-2,3-Epoxysqualene <=> Lanosterol (R03199, EC 5.4.99.7). Catalysed by lanosterol synthase: LSS (133251534).
4,4-Dimethyl-5alpha-cholesta-8,14,24-trien-3beta-ol <=> 14-Demethyllanosterol. 14-Demethyllanosterol + NADP+ <=> 4,4-Dimethyl-5alpha-cholesta-8,14,24-trien-3beta-ol + NADPH + H+ (R05639, EC 1.3.1.70). Catalysed by Delta14-sterol reductase: TM7SF2; Delta14-sterol reductase (lamin-B receptor): LBR (133227633).
14-Demethyllanosterol <=> 4alpha-Methylzymosterol-4-carboxylate. 14-Demethyllanosterol + 6 Ferrocytochrome b5 + 3 Oxygen + 6 H+ <=> 4alpha-Methylzymosterol-4-carboxylate + 6 Ferricytochrome b5 + 4 H2O (R07509, EC 1.14.18.9). Catalysed by methylsterol monooxygenase: MSMO1 (133228480).
4alpha-Methylzymosterol <=> 4alpha-Carboxy-5alpha-cholesta-8,24-dien-3beta-ol. 4alpha-Methylzymosterol + 6 Ferrocytochrome b5 + 3 Oxygen + 6 H+ <=> 4alpha-Carboxy-5alpha-cholesta-8,24-dien-3beta-ol + 6 Ferricytochrome b5 + 4 H2O (R12403, EC 1.14.18.9). Catalysed by methylsterol monooxygenase: MSMO1.
OPC8-CoA <=> trans-2-Enoyl-OPC8-CoA. OPC8-CoA + FAD <=> trans-2-Enoyl-OPC8-CoA + FADH2 (R07888, EC 1.3.3.6). Catalysed by acyl-CoA oxidase: ACOX1 (133232854), ACOX3 (133249912).
3-Oxo-OPC8-CoA <=> OPC6-CoA. OPC6-CoA + Acetyl-CoA <=> CoA + 3-Oxo-OPC8-CoA (R07891, EC 2.3.1.16). Catalysed by acetyl-CoA acyltransferase 1: ACAA1 (133235060).
OPC6-CoA <=> trans-2-Enoyl-OPC6-CoA. OPC6-CoA + FAD <=> trans-2-Enoyl-OPC6-CoA + FADH2 (R07892, EC 1.3.3.6). Catalysed by acyl-CoA oxidase: ACOX1, ACOX3.
3-Oxo-OPC6-CoA <=> OPC4-CoA. OPC4-CoA + Acetyl-CoA <=> CoA + 3-Oxo-OPC6-CoA (R07895, EC 2.3.1.16). Catalysed by acetyl-CoA acyltransferase 1: ACAA1.
OPC4-CoA <=> trans-2-Enoyl-OPC4-CoA. OPC4-CoA + FAD <=> trans-2-Enoyl-OPC4-CoA + FADH2 (R07896, EC 1.3.3.6). Catalysed by acyl-CoA oxidase: ACOX1, ACOX3.
3-Oxo-OPC4-CoA <=> (+)-7-Isojasmonic acid CoA. (+)-7-Isojasmonic acid CoA + Acetyl-CoA <=> CoA + 3-Oxo-OPC4-CoA (R07899, EC 2.3.1.16). Catalysed by acetyl-CoA acyltransferase 1: ACAA1.
Acetyl-CoA <=> Acetoacetyl-CoA. 2 Acetyl-CoA <=> CoA + Acetoacetyl-CoA (R00238, EC 2.3.1.16). Catalysed by acetyl-CoA acyltransferase 1: ACAA1.
(S)-3-Hydroxy-3-methylglutaryl-CoA <=> (R)-Mevalonate. (R)-Mevalonate + CoA + 2 NADP+ <=> (S)-3-Hydroxy-3-methylglutaryl-CoA + 2 NADPH + 2 H+ (R02082, EC 1.1.1.34). Catalysed by hydroxymethylglutaryl-CoA reductase (NADPH): HMGCR (133255567).
(R)-Mevalonate <=> (R)-5-Phosphomevalonate. ATP + (R)-Mevalonate <=> ADP + (R)-5-Phosphomevalonate (R02245, EC 2.7.1.36). Catalysed by mevalonate kinase: MVK (133228975).
FMN <=> FAD. ATP + FMN <=> Diphosphate + FAD (R00161, EC 2.7.7.2). Catalysed by FAD synthetase: FLAD1 (133239971).
4-Hydroxybenzoate + all-trans-Polyprenyl diphosphate <=> 4-Hydroxy-3-polyprenylbenzoate. all-trans-Polyprenyl diphosphate + 4-Hydroxybenzoate <=> 4-Hydroxy-3-polyprenylbenzoate + Diphosphate (R05000, EC 2.5.1.39). Catalysed by 4-hydroxybenzoate polyprenyltransferase: COQ2 (133249793).
D-Mannose 6-phosphate <=> D-Mannose 1-phosphate (R01818, EC 5.4.2.8). Catalysed by phosphomannomutase: PMM2 (133238219), 133241749, PMM1 (133248450).
Glycine <=> 5-Aminolevulinate. Succinyl-CoA + Glycine <=> 5-Aminolevulinate + CoA + CO2 (R00830, EC 2.3.1.37). Catalysed by 5-aminolevulinate synthase: ALAS1 (133235354), ALAS2 (133243393).
L-Methionine <=> S-Adenosyl-L-methionine. Orthophosphate + Diphosphate + S-Adenosyl-L-methionine <=> ATP + L-Methionine + H2O (R00177, EC 2.5.1.6). Catalysed by S-adenosylmethionine synthetase: MAT1A (133240520), MAT2B (133251609), MAT2A (133257146).
(R)-5-Phosphomevalonate <=> (R)-5-Diphosphomevalonate. ATP + (R)-5-Phosphomevalonate <=> ADP + (R)-5-Diphosphomevalonate (R03245, EC 2.7.4.2). Catalysed by phosphomevalonate kinase: PMVK (133240042).
L-Tryptophan <=> Tryptamine. L-Tryptophan <=> Tryptamine + CO2 (R00685, EC 4.1.1.105, 4.1.1.28). Catalysed by aromatic-L-amino-acid/L-tryptophan decarboxylase: DDC (133245784).
Citrate <=> cis-Aconitate. Citrate <=> cis-Aconitate + H2O (R01325, EC 4.2.1.3). Catalysed by aconitate hydratase: ACO2 (133248445), ACO1 (133252460).
cis-Aconitate <=> Isocitrate. Isocitrate <=> cis-Aconitate + H2O (R01900, EC 4.2.1.3). Catalysed by aconitate hydratase: ACO2, ACO1.
(S)-Malate <=> Oxaloacetate. (S)-Malate + NAD+ <=> Oxaloacetate + NADH + H+ (R00342, EC 1.1.1.37). Catalysed by malate dehydrogenase: MDH2 (133238632).
L-Aspartate <=> beta-Alanine. L-Aspartate <=> beta-Alanine + CO2 (R00489, EC 4.1.1.15). Catalysed by glutamate decarboxylase: 133237418, GAD1 (133258812), GAD2 (133259068).
dTDP-glucose <=> dTDP-4-oxo-6-deoxy-D-glucose. dTDP-glucose <=> dTDP-4-oxo-6-deoxy-D-glucose + H2O (R06513, EC 4.2.1.46). Catalysed by dTDP-glucose 4,6-dehydratase: TGDS (133258531).
Phenylpyruvate <=> L-Phenylalanine. L-Phenylalanine + 2-Oxoglutarate <=> Phenylpyruvate + L-Glutamate (R00694, EC 2.6.1.1, 2.6.1.5). Catalysed by tyrosine aminotransferase: TAT (133230395); aspartate aminotransferase, mitochondrial: GOT2 (133230253).
24-Methylenecholesterol <=> 24-epi-Campesterol. 24-Methylenecholesterol + NADPH + H+ <=> 24-epi-Campesterol + NADP+ (R11096, EC 1.3.1.-). Catalysed by Delta24-sterol reductase: DHCR24.
trans,trans-Farnesyl diphosphate <=> ditrans,polycis-Polyprenyl diphosphate. trans,trans-Farnesyl diphosphate + n Isopentenyl diphosphate <=> ditrans,polycis-Polyprenyl diphosphate + n Diphosphate (R05556, EC 2.5.1.87). Catalysed by ditrans,polycis-polyprenyl diphosphate synthase: DHDDS (133232648); dehydrodolichyl diphosphate syntase complex subunit NUS1: NUS1 (133253790).
trans,trans-Farnesyl diphosphate <=> S-Farnesyl protein. trans,trans-Farnesyl diphosphate + Protein-cysteine <=> S-Farnesyl protein + Diphosphate (R09844, EC 2.5.1.58). Catalysed by protein farnesyltransferase subunit beta: FNTB (133254830); protein farnesyltransferase/geranylgeranyltransferase type-1 subunit alpha: FNTA (133240066).
S-Farnesyl protein <=> Protein C-terminal S-farnesyl-L-cysteine. S-Farnesyl protein + H2O <=> Protein C-terminal S-farnesyl-L-cysteine + Peptide (R09845, EC 3.4.24.84). Catalysed by STE24 endopeptidase: ZMPSTE24 (133244772).
Protein C-terminal S-farnesyl-L-cysteine <=> Protein C-terminal S-farnesyl-L-cysteine methyl ester. S-Adenosyl-L-methionine + Protein C-terminal S-farnesyl-L-cysteine <=> S-Adenosyl-L-homocysteine + Protein C-terminal S-farnesyl-L-cysteine methyl ester (R04496, EC 2.1.1.100). Catalysed by protein-S-isoprenylcysteine O-methyltransferase: ICMT (133227875).
Farnesylcysteine <=> 2-trans,6-trans-Farnesal. Farnesylcysteine + Oxygen + H2O <=> 2-trans,6-trans-Farnesal + L-Cysteine + Hydrogen peroxide (R09562, EC 1.8.3.5, 1.8.3.6). Catalysed by prenylcysteine oxidase / farnesylcysteine lyase: PCYOX1 (133257263).
Zymosterol <=> 5alpha-Cholest-8-en-3beta-ol. Zymosterol + NADPH + H+ <=> 5alpha-Cholest-8-en-3beta-ol + NADP+ (R07498, EC 1.3.1.72). Catalysed by Delta24-sterol reductase: DHCR24.
Acetyl-CoA + Oxaloacetate <=> Citrate. ATP + Citrate + CoA <=> ADP + Orthophosphate + Acetyl-CoA + Oxaloacetate (R00352, EC 2.3.3.8). Catalysed by ATP citrate (pro-S)-lyase: ACLY (133232429).
Acetyl-CoA <=> Malonyl-CoA. ATP + Acetyl-CoA + HCO3- <=> ADP + Orthophosphate + Malonyl-CoA (R00742, EC 6.4.1.2). Catalysed by acetyl-CoA carboxylase / biotin carboxylase 2: ACACB (133228979); acetyl-CoA carboxylase / biotin carboxylase 1: ACACA (133231754).
Acetaldehyde <=> Acetate. Acetaldehyde + NAD+ + H2O <=> Acetate + NADH + H+ (R00710, EC 1.2.1.3). Catalysed by aldehyde dehydrogenase (NAD+): ALDH3A2 (133232145); aldehyde dehydrogenase family 9 member A1: ALDH9A1 (133237573).
Acetate <=> Acetyl-CoA. ATP + Acetate + CoA <=> AMP + Diphosphate + Acetyl-CoA (R00235, EC 6.2.1.1). Catalysed by acetyl-CoA synthetase: ACSS1 (133259217), ACSS2 (133259636).
Propanoyl-CoA + Acetyl-CoA <=> 2-Methylacetoacetyl-CoA. Propanoyl-CoA + Acetyl-CoA <=> CoA + 2-Methylacetoacetyl-CoA (R00927, EC 2.3.1.16). Catalysed by acetyl-CoA acyltransferase 1: ACAA1.
cis-beta-D-Glucosyl-2-hydroxycinnamate <=> cis-2-Hydroxycinnamate. cis-beta-D-Glucosyl-2-hydroxycinnamate + H2O <=> cis-2-Hydroxycinnamate + D-Glucose (R04998, EC 3.2.1.21). Catalysed by beta-glucosidase: 133249404.
Acetaldehyde <=> Acetate. Acetaldehyde + NADP+ + H2O <=> Acetate + NADPH + H+ (R00711, EC 1.2.1.5). Catalysed by aldehyde dehydrogenase (NAD(P)+): ALDH3A1 (133232142), 133241547, ALDH3B1 (133241555).
Very-long-chain acyl-CoA + Malonyl-CoA <=> Very-long-chain 3-oxoacyl-CoA. Very-long-chain acyl-CoA + Malonyl-CoA <=> Very-long-chain 3-oxoacyl-CoA + CO2 + CoA (R10825, EC 2.3.1.199). Catalysed by elongation of very long chain fatty acids protein 5: ELOVL5 (133236425); elongation of very long chain fatty acids protein 4: ELOVL4 (133253716); elongation of very long chain fatty acids protein 7: ELOVL7 (133233544).
4-Hydroxybenzoate + all-trans-Nonaprenyl diphosphate <=> 3-Nonaprenyl-4-hydroxybenzoate. all-trans-Nonaprenyl diphosphate + 4-Hydroxybenzoate <=> Diphosphate + 3-Nonaprenyl-4-hydroxybenzoate (R07273, EC 2.5.1.39). Catalysed by 4-hydroxybenzoate polyprenyltransferase: COQ2.
(9Z,12Z,15Z)-Octadecatrienoic acid <=> Stearidonic acid. (9Z,12Z,15Z)-Octadecatrienoic acid + Reduced acceptor + Oxygen <=> Stearidonic acid + Acceptor + 2 H2O (R07861, EC 1.14.19.-). Catalysed by acyl-CoA 6-desaturase (Delta-6 desaturase): FADS2 (133241298).
L-Aspartate <=> Oxaloacetate. L-Aspartate + 2-Oxoglutarate <=> Oxaloacetate + L-Glutamate (R00355, EC 2.6.1.1). Catalysed by aspartate aminotransferase, mitochondrial: GOT2.
Pyruvate <=> Phosphoenolpyruvate. ATP + Pyruvate <=> ADP + Phosphoenolpyruvate (R00200, EC 2.7.1.40). Catalysed by pyruvate kinase: PKM (133255727); pyruvate kinase isozymes R/L: PKLR (133239759).
Pyruvate <=> Acetyl-CoA. Pyruvate + CoA + NAD+ <=> Acetyl-CoA + CO2 + NADH + H+ (R00209, EC 1.2.1.104). Catalysed by pyruvate dehydrogenase E1 component subunit beta: PDHB (133235685); dihydrolipoyl dehydrogenase: DLD; pyruvate dehydrogenase E2 component (dihydrolipoyllysine-residue acetyltransferase): DLAT (133261726).
Sinapyl alcohol <=> Syringyl lignin (R03919, EC 1.11.1.7). Catalysed by peroxiredoxin 6: PRDX6 (133228012), 133246339.
3,4-Dihydroxy-L-phenylalanine <=> Dopamine. 3,4-Dihydroxy-L-phenylalanine <=> Dopamine + CO2 (R02080, EC 4.1.1.28). Catalysed by aromatic-L-amino-acid/L-tryptophan decarboxylase: DDC.
Dopamine <=> 3,4-Dihydroxyphenylacetaldehyde. Dopamine + H2O + Oxygen <=> 3,4-Dihydroxyphenylacetaldehyde + Ammonia + Hydrogen peroxide (R04300, EC 1.4.3.4). Catalysed by monoamine oxidase: MAOB (133243453), MAOA (133243454).
L-Tyrosine <=> 3-(4-Hydroxyphenyl)pyruvate. L-Tyrosine + H2O + Oxygen <=> 3-(4-Hydroxyphenyl)pyruvate + Ammonia + Hydrogen peroxide (R00729, EC 1.4.3.2). Catalysed by L-amino-acid oxidase: IL4I1 (133230964), 133245226.
L-Tyrosine <=> 3-(4-Hydroxyphenyl)pyruvate. L-Tyrosine + 2-Oxoglutarate <=> 3-(4-Hydroxyphenyl)pyruvate + L-Glutamate (R00734, EC 2.6.1.1, 2.6.1.5). Catalysed by tyrosine aminotransferase: TAT; aspartate aminotransferase, mitochondrial: GOT2.
L-Tyrosine <=> Tyramine. L-Tyrosine <=> Tyramine + CO2 (R00736, EC 4.1.1.28). Catalysed by aromatic-L-amino-acid/L-tryptophan decarboxylase: DDC.
L-Tyrosine <=> 3,4-Dihydroxy-L-phenylalanine. L-Tyrosine + Tetrahydrobiopterin + Oxygen <=> 3,4-Dihydroxy-L-phenylalanine + 4a-Hydroxytetrahydrobiopterin (R07212, EC 1.14.16.2). Catalysed by tyrosine 3-monooxygenase: TH (133241615).
Coniferyl alcohol <=> Guaiacyl lignin (R02596, EC 1.11.1.7). Catalysed by peroxiredoxin 6: PRDX6, 133246339.
4-Coumaryl alcohol <=> p-Hydroxyphenyl lignin (R04007, EC 1.11.1.7). Catalysed by peroxiredoxin 6: PRDX6, 133246339.
Menaquinone <=> Menaquinol. Menaquinone + H+ + NADH <=> Menaquinol + NAD+ (R02964, EC 1.6.5.2). Catalysed by NAD(P)H dehydrogenase (quinone): NQO1 (133230375).
Menaquinol <=> 2,3-Epoxymenaquinone. 2,3-Epoxymenaquinone + Gla protein + H2O <=> Menaquinol + Gla protein precursor + CO2 + Oxygen (R09991, EC 4.1.1.90). Catalysed by vitamin K-dependent gamma-carboxylase: GGCX (133257144).
Menaquinone <=> 2,3-Epoxymenaquinone. 2,3-Epoxymenaquinone + Dithiothreitol <=> Menaquinone + Oxidized dithiothreitol + H2O (R09992, EC 1.17.4.4). Catalysed by vitamin-K-epoxide reductase (warfarin-sensitive): VKORC1 (133238525).
Phylloquinol <=> Phylloquinone. Phylloquinone + NADH + H+ <=> Phylloquinol + NAD+ (R03816, EC 1.6.5.2). Catalysed by NAD(P)H dehydrogenase (quinone): NQO1.
Phylloquinone <=> Vitamin K1 epoxide. Phylloquinone + Oxidized dithiothreitol + H2O <=> Vitamin K1 epoxide + Dithiothreitol (R03511, EC 1.17.4.4). Catalysed by vitamin-K-epoxide reductase (warfarin-sensitive): VKORC1.
Phylloquinol <=> Vitamin K1 epoxide. Gla protein + Vitamin K1 epoxide + H2O <=> Gla protein precursor + Phylloquinol + CO2 + Oxygen (R05144, EC 4.1.1.90). Catalysed by vitamin K-dependent gamma-carboxylase: GGCX.
2-Oxoglutarate <=> Succinyl-CoA. 2-Oxoglutarate + CoA + NAD+ <=> Succinyl-CoA + CO2 + NADH + H+ (R08549, EC 1.2.1.105). Catalysed by 2-oxoglutarate dehydrogenase E1 component: OGDHL (133240590), OGDH (133246291); dihydrolipoyl dehydrogenase: DLD; 2-oxoglutarate dehydrogenase E2 component (dihydrolipoamide succinyltransferase): DLST (133254977).
L-Glutamate <=> L-Glutamyl 5-phosphate. ATP + L-Glutamate <=> ADP + L-Glutamyl 5-phosphate (R00239, EC 2.7.2.11). Catalysed by delta-1-pyrroline-5-carboxylate synthetase: ALDH18A1 (133239217).
L-Glutamate <=> N-Acetyl-L-glutamate. Acetyl-CoA + L-Glutamate <=> CoA + N-Acetyl-L-glutamate (R00259, EC 2.3.1.1). Catalysed by N-acetylglutamate synthase: NAGS (133232525).
Uroporphyrinogen I <=> Coproporphyrinogen I. Uroporphyrinogen I <=> Coproporphyrinogen I + 4 CO2 (R04972, EC 4.1.1.37). Catalysed by uroporphyrinogen decarboxylase: UROD.
Heme <=> Biliverdin. Heme + 3 [Reduced NADPH---hemoprotein reductase] + 3 Oxygen <=> Biliverdin + CO + Fe2+ + 3 [Oxidized NADPH---hemoprotein reductase] + 3 H2O (R00311, EC 1.14.14.18). Catalysed by heme oxygenase 1: HMOX1 (133247885).
Heme <=> Heme O. Heme + H2O + trans,trans-Farnesyl diphosphate <=> Heme O + Diphosphate (R07411, EC 2.5.1.141). Catalysed by heme o synthase: 133232122.
3-Phospho-D-glycerate <=> 3-Phospho-D-glyceroyl phosphate. ATP + 3-Phospho-D-glycerate <=> ADP + 3-Phospho-D-glyceroyl phosphate (R01512, EC 2.7.2.3). Catalysed by phosphoglycerate kinase: PGK2 (133236389), PGK1 (133243127).
3-Phospho-D-glycerate <=> 3-Phosphonooxypyruvate. 3-Phospho-D-glycerate + NAD+ <=> 3-Phosphonooxypyruvate + NADH + H+ (R01513, EC 1.1.1.95). Catalysed by D-3-phosphoglycerate dehydrogenase / 2-oxoglutarate reductase: PHGDH (133242871).
L-Serine <=> O-Phospho-L-serine. O-Phospho-L-serine + H2O <=> L-Serine + Orthophosphate (R00582, EC 3.1.3.3). Catalysed by phosphoserine phosphatase: PSPH (133238552).
O-Phospho-L-serine <=> 3-Phosphonooxypyruvate. O-Phospho-L-serine + 2-Oxoglutarate <=> 3-Phosphonooxypyruvate + L-Glutamate (R04173, EC 2.6.1.52). Catalysed by phosphoserine aminotransferase: PSAT1 (133252730).
L-Serine <=> L-Cysteine. L-Serine + Hydrogen sulfide <=> L-Cysteine + H2O (R00891, EC 4.2.1.22). Catalysed by cystathionine beta-synthase: CBS (133250844).
L-Serine <=> L-Cystathionine. L-Serine + L-Homocysteine <=> L-Cystathionine + H2O (R01290, EC 4.2.1.22). Catalysed by cystathionine beta-synthase: CBS.
L-Cystathionine <=> L-Homocysteine. L-Cystathionine + H2O <=> L-Homocysteine + Ammonia + Pyruvate (R01286, EC 4.4.1.13). Catalysed by kynurenine---oxoglutarate transaminase / cysteine-S-conjugate beta-lyase / glutamine---phenylpyruvate transaminase: 133257599.
L-Homocysteine <=> L-Methionine. Betaine + L-Homocysteine <=> N,N-Dimethylglycine + L-Methionine (R02821, EC 2.1.1.5). Catalysed by betaine-homocysteine S-methyltransferase: BHMT (133255601).
L-Homocysteine <=> L-Methionine. S-Methyl-L-methionine + L-Homocysteine <=> 2 L-Methionine (R11063, EC 2.1.1.10). Catalysed by homocysteine S-methyltransferase: BHMT2 (133255600).
D-Glycerate <=> 2-Phospho-D-glycerate. D-Glycerate + ATP <=> 2-Phospho-D-glycerate + ADP (R08572, EC 2.7.1.165). Catalysed by glycerate 2-kinase: GLYCTK (133235350).
2-Phospho-D-glycerate <=> Phosphoenolpyruvate. 2-Phospho-D-glycerate <=> Phosphoenolpyruvate + H2O (R00658, EC 4.2.1.11). Catalysed by enolase 4: ENO4 (133239452).
2-Phospho-D-glycerate <=> 3-Phospho-D-glycerate (R01518, EC 5.4.2.11). Catalysed by 2,3-bisphosphoglycerate-dependent phosphoglycerate mutase: PGAM2 (133234975), PGAM1 (133239245), 133252694.
Ammonia <=> L-Glutamine. L-Glutamine + H2O <=> L-Glutamate + Ammonia (R00256, EC 3.5.1.2, 6.3.5.5). Catalysed by glutaminase: GLS2 (133247688), GLS (133261802); carbamoyl-phosphate synthase / aspartate carbamoyltransferase / dihydroorotase: CAD.
L-Proline <=> (S)-1-Pyrroline-5-carboxylate. L-Proline + Quinone <=> (S)-1-Pyrroline-5-carboxylate + Hydroquinone (R01253, EC 1.5.5.2). Catalysed by proline dehydrogenase: PRODH (133229240).
ATP + Glycerone <=> ADP + Glycerone phosphate (R01011, EC 2.7.1.29). Catalysed by triose/dihydroxyacetone kinase / FAD-AMP lyase (cyclizing): TKFC (133241283).
ADP <=> ATP. ATP + H2O <=> ADP + Orthophosphate (R00086, EC 3.6.1.15, 3.6.1.5). Catalysed by apyrase: ENTPD3 (133235089), ENTPD1 (133239220), ENTPD8 (133257837); nucleoside-triphosphatase: NTPCR (133240310).
Links 1-Acylglycerol and Glycerol. 1-Acylglycerol + H2O <=> Glycerol + Fatty acid (R01351, EC 3.1.1.23). Catalysed by acylglycerol lipase: MGLL (133235606); abhydrolase domain-containing protein 16A: ABHD16A (133236878).
Links D-Glyceraldehyde and D-Glycerate. D-Glyceraldehyde + NAD+ + H2O <=> D-Glycerate + NADH + H+ (R01752, EC 1.2.1.3). Catalysed by aldehyde dehydrogenase (NAD+): ALDH3A2; aldehyde dehydrogenase family 9 member A1: ALDH9A1.
Links Triacylglycerol and 1,2-Diacyl-sn-glycerol. Triacylglycerol + H2O <=> 1,2-Diacyl-sn-glycerol + Fatty acid (R02250, EC 3.1.1.3). Catalysed by bile salt-stimulated lipase: CEL (133257692); pancreatic triacylglycerol lipase: PNLIP (133239446); pancreatic lipase-related protein 1: 133239447; pancreatic lipase-related protein 2: 133239448; patatin-like phospholipase domain-containing protein 2: PNPLA2 (133241645); endothelial lipase: LIPG (133237733).
1,2-Diacyl-sn-glycerol <=> Phosphatidate. Phosphatidate + H2O <=> 1,2-Diacyl-sn-glycerol + Orthophosphate (R02239, EC 3.1.3.4). Catalysed by phospholipid phosphatase: PLPP1 (133233576), PLPP3 (133244529), PLPP2 (133251154); phosphatidate phosphatase LPIN: LPIN2 (133237613), LPIN1 (133257429), LPIN3 (133259727); diacylglycerol diphosphate phosphatase / phosphatidate phosphatase: PLPP4 (133239481), PLPP5 (133240010).
